Path2Models BMID000000141594: N-Glycan biosynthesis
Organism: Pelagibacterium halotolerans (strain JCM 15775 / CGMCC 1.7692 / B2)
1 reaction and 1 gene.
The model assigns no subsystems; reactions are grouped by the KEGG pathway of their KEGG reaction, so a group may be only a fragment of its pathway. Arrows are two-way because the pipeline did not curate directions.

1. GDPmannose:dolichyl-phosphate O-beta-D-mannosyltransferase, EC 2.4.1.83
   H(+) + GDP-alpha-D-mannose + Dolichyl phosphate ⇌ Dolichyl phosphate D-mannose + GDP(2-)  (intracellular)
   Genes: KKY_461
   KEGG R01009